Two-component system - Thermoanaerobacter sp. RKWS2
KEGG pathway thez02020
Organism: Thermoanaerobacter sp. RKWS2 (Prokaryotes > Bacteria > Clostridia > Thermoanaerobacter)
Genes are placed on KEGG's reference pathway by orthology. The organism may not use every step.
Only part of this genome's gene assignments is listed here.
Class: Environmental Information Processing > Signal transduction

## Genes
* OEI98_000615: acetyl-CoA C-acetyltransferase [K00626; EC 2.3.1.9]
* kdpB (OEI98_002315): potassium-transporting ATPase ATP-binding subunit [K01547; EC 7.2.2.6]
* kdpC (OEI98_002314): potassium-transporting ATPase KdpC subunit [K01548]
* wecB (OEI98_000171): UDP-N-acetylglucosamine 2-epimerase (non-hydrolysing) [K01791; EC 5.1.3.14]
* OEI98_000713: glutamine synthetase III [K01915; EC 6.3.1.2]
* dnaA (OEI98_000001): chromosomal replication initiator protein [K02313]
* OEI98_000540: flagellar biosynthesis anti-sigma factor FlgM [K02398]
* hag (OEI98_000547): flagellin [K02406]
* rpoN (OEI98_001962): RNA polymerase sigma-54 factor [K03092]
* OEI98_001201: chemotaxis protein CheW [K03408]
* spo0A (OEI98_001307): two-component system, response regulator, stage 0 sporulation protein A [K07699]
* OEI98_000962: sensor histidine kinase [K07704; EC 2.7.13.3]
* OEI98_002089: HAMP domain-containing histidine kinase [K20487; EC 2.7.13.3]
* OEI98_002091: lantibiotic immunity ABC transporter MutG family permease subunit [K20492]
